One subsystem of 2702.194 (emmamglass/bacterialvaginosis_interactions), a genome-scale metabolic model of Gardnerella vaginalis: 15 reactions and 17 genes.
The model file names no subsystems; reactions are grouped by the subsystem or pathway that their identifiers have in BiGG, VMH, KEGG or MetaCyc, so a group may be only a fragment of its pathway.
The model names genes by KEGG entries, such as gvg:HMPREF0421_20719. These are probably homologs, not this organism's own genes.

1. 3-Mercaptolactate:NAD+ oxidoreductase, EC 1.1.1.27
   3-Mercaptolactate + NAD <-> Mercaptopyruvate + NADH + H+  (cytosol)
   Genes: gvg:HMPREF0421_20719 or gvg:HMPREF0421_20527

2. CGT, EC 2.6.1.1, 2.6.1.3
   L-Glutamate + Mercaptopyruvate <-> 2-Oxoglutarate + L-Cysteine  (cytosol)
   Genes: gvg:HMPREF0421_20325

3. L-Cysteate:2-oxoglutarate aminotransferase, EC 2.6.1.1
   L-Cysteate + 2-Oxoglutarate <-> 3-Sulfopyruvate + L-Glutamate  (cytosol)
   Genes: gvg:HMPREF0421_20325

4. 3-Sulfino-L-Alanine:2-Oxoglutarate Aminotransferase, EC 2.6.1.1
   3-Sulfinoalanine + 2-Oxoglutarate <-> 3-Sulfinopyruvate + L-Glutamate  (cytosol)
   Genes: gvg:HMPREF0421_20325

5. 5'-methylthioadenosine nucleosidase, EC 3.2.2.16, 3.2.2.9
   5-Methylthioadenosine + H2O <-> 5-Methylthio-D-ribose + Adenine  (cytosol)
   Genes: gvg:HMPREF0421_20379 or gvg:HMPREF0421_20349

6. S-Adenosyl-L-homocysteine homocysteinylribohydrolase, EC 3.2.2.9
   H2O + S-Adenosyl-homocysteine <-> S-Ribosylhomocysteine + Adenine  (cytosol)
   Genes: gvg:HMPREF0421_20379 or gvg:HMPREF0421_20349

7. S-(5-deoxy-D-ribos-5-yl)-L-homocysteine homocysteine-lyase[(4S)-4,5-dihydroxypentan-2,3-dione-forming], EC 4.4.1.21
   S-Ribosylhomocysteine -> N-(3-Oxododecanoyl)homoserine lactone + Homocysteine  (cytosol)
   Genes: gvg:HMPREF0421_20913

8. 5-Methyltetrahydrofolate:L-homocysteine S-methyltransferase, EC 2.1.1.13
   Homocysteine + 5-Methyltetrahydrofolate <-> L-Methionine + Tetrahydrofolate  (cytosol)
   Genes: daa:AKL17_2636

9. Methionine Adenosyltransferase, EC 2.5.1.6
   H2O + ATP + L-Methionine -> Phosphate + PPi + S-Adenosyl-L-methionine + H+  (cytosol)
   Genes: gvg:HMPREF0421_20762

10. DNA (cytosine-5-)-methyltransferase, EC 2.1.1.37
   DNA cytosine + S-Adenosyl-L-methionine <-> DNA 5-methylcytosine + S-Adenosyl-homocysteine + H+  (cytosol)
   Genes: gvg:HMPREF0421_21313 or ank:AnaeK_3948

11. ADENOSYLHOMOCYSTEINASE-RXN, EC 3.3.1.1
   H2O + S-Adenosyl-homocysteine <-> Homocysteine + Adenosine  (cytosol)
   Genes: gvg:HMPREF0421_20382

12. 5-Methyltetrahydropteroyltriglutamate---Homocysteine S-Methyltransferase, EC 2.1.1.14
   Homocysteine + 5-Methyltetrahydropteroyltri-L-glutamate -> L-Methionine + Tetrahydropteroyltri-L-glutamate  (cytosol)
   Genes: gvh:HMPREF9231_0819

13. L-Serine hydro-lyase (deaminating), EC 4.3.1.17
   L-Serine <-> Dehydroalanine + H2O  (cytosol)
   Genes: gvg:HMPREF0421_20456

14. Serine Acetyltransferase, EC 2.3.1.30
   Acetyl-CoA + L-Serine <-> CoA + O-Acetyl-L-serine  (cytosol)
   Genes: mpl:Mpal_1220 or gvg:HMPREF0421_21032

15. Cysteine Synthase, EC 2.5.1.47, 2.5.1.65
   H2S + O-Acetyl-L-serine -> Acetate + L-Cysteine  (cytosol)
   Genes: gvg:HMPREF0421_21031 or pfla:Pflav_073950

Subsystem: Cysteine and methionine metabolism